Organism: Rattus norvegicus
Category: Metabolic

## Summary
A triglyceride (TG, triacylglycerol, TAG, or triacylglyceride) is an ester derived from glycerol and three fatty acids. Triglycerides are the main constituents of body fat in humans and other animals, as well as vegetable fat. They are also present in the blood to enable the bidirectional transference of adipose fat and blood glucose from the liver, and are a major component of human skin oils (Wikipedia). De novo biosynthesis of triglycerides is also known as the phosphatidic acid pathway, and it is mainly associated with the liver and adipose tissue. All membrane-localized enzymes are coloured dark green in the image. First, dihydroxyacetone phosphate (or glycerone phosphate) from glycolysis is used by the cytosolic enzyme glycerol-3-phosphate dehydrogenase [NAD(+)] to synthesize sn-glycerol 3-phosphate. Second, the mitochondrial outer membrane enzyme glycerol-3-phosphate acyltransferase esterifies an acyl-group to the sn-1 position of sn-glycerol 3-phosphate to form 1-acyl-sn-glycerol 3-phosphate (lysophosphatidic acid or LPA). The next three steps are localized to the endoplasmic reticulum membrane. The enzyme 1-acyl-sn-glycerol-3-phosphate acyltransferase converts LPA into phosphatidic acid (1,2-diacyl-sn-glycerol 3-phosphate) by esterifying an acyl-group to the sn-2 position of the glycerol backbone. Next, magnesium-dependent phosphatidate phosphatase catalyzes the conversion of phosphatidic acid into diacylglycerol. Last, the enzyme diacylglycerol O-acyltransferase synthesizes triacylglycerol from diacylglycerol and a fatty acyl-CoA.

## Reactions and transport
1. NADH + Dihydroxyacetone phosphate + Hydrogen Ion => NAD + Glycerol 3-phosphate; catalyst: Glycerol-3-phosphate dehydrogenase [NAD(+)], cytoplasmic (Gpd1l)
2. Glycerol 3-phosphate + Stearidonoyl-CoA => Coenzyme A + LPA(18:4(6Z,9Z,12Z,15Z)/0:0); catalyst: Glycerol-3-phosphate acyltransferase 2, mitochondrial (Gpat2)
3. Transport: LPA(18:4(6Z,9Z,12Z,15Z)/0:0) [Mitochondrial Outer Membrane] => LPA(18:4(6Z,9Z,12Z,15Z)/0:0) [Endoplasmic Reticulum Membrane]
4. Gondoyl-CoA + LPA(18:4(6Z,9Z,12Z,15Z)/0:0) => Coenzyme A + PA(18:4(6Z,9Z,12Z,15Z)/20:1(11Z)); catalyst: 1-acylglycerol-3-phosphate O-acyltransferase 1
5. Water + PA(18:4(6Z,9Z,12Z,15Z)/20:1(11Z)) => DG(18:4(6Z,9Z,12Z,15Z)/20:1(11Z)/0:0) + Phosphate; catalyst: Lipin 2
6. DG(18:4(6Z,9Z,12Z,15Z)/20:1(11Z)/0:0) + Meadoyl-CoA => Coenzyme A + TG(18:4(6Z,9Z,12Z,15Z)/20:1(11Z)/20:3(5Z,8Z,11Z)); catalyst: Diacylglycerol O-acyltransferase (Dgat1)

## Linked pathways
Glycolysis via Dihydroxyacetone phosphate

## Proteins
Glycerol-3-phosphate dehydrogenase [NAD(+)] (Gpd1l, D3ZAP9); Glycerol-3-phosphate acyltransferase 2, mitochondrial (Gpat2, D3ZI76); 1-acylglycerol-3-phosphate O-acyltransferase 1; Lipin 2; Diacylglycerol O-acyltransferase 1 (Dgat1, Q9ERM3)

## Metabolites
Coenzyme A; DG(18:4(6Z,9Z,12Z,15Z)/20:1(11Z)/0:0); Dihydroxyacetone phosphate; Glycerol 3-phosphate; Gondoyl-CoA; Hydrogen Ion; LPA(18:4(6Z,9Z,12Z,15Z)/0:0); Meadoyl-CoA; NAD; NADH; PA(18:4(6Z,9Z,12Z,15Z)/20:1(11Z)); Phosphate; Stearidonoyl-CoA; TG(18:4(6Z,9Z,12Z,15Z)/20:1(11Z)/20:3(5Z,8Z,11Z)); Water

Pathway: De Novo Triacylglycerol Biosynthesis TG(18:4(6Z,9Z,12Z,15Z)/20:1(11Z)/20:3(5Z,8Z,11Z)) (SMP0091322, PW092342)